A KEGG organism pathway
Organism: Aspergillus puulaauensis (Eukaryotes > Fungi > Ascomycetes > Eurotiomycetes) (part 2 of 2)
Projected from a reference pathway through KEGG orthologs, so not all of it need apply to this organism.

Reaction sequence 13:
Step 6: Uroporphyrinogen III => Precorrin 2. 2 S-Adenosyl-L-methionine + Uroporphyrinogen III <=> 2 S-Adenosyl-L-homocysteine + Precorrin 2 (R03194, EC 2.1.1.107). Catalysed by uroporphyrin-III C-methyltransferase: APUU_31119S.
Step 7: Precorrin 2 => Sirohydrochlorin. Precorrin 2 + NAD+ <=> Sirohydrochlorin + NADH + H+ (R03947, EC 1.3.1.76). Catalysed by precorrin-2 dehydrogenase / sirohydrochlorin ferrochelatase: MET8 (APUU_70240A).
Step 8: Sirohydrochlorin => Siroheme. Siroheme + 2 H+ <=> Fe2+ + Sirohydrochlorin (R02864, EC 4.99.1.4). Catalysed by precorrin-2 dehydrogenase / sirohydrochlorin ferrochelatase: MET8.

Reaction sequence 14 (genes listed for only part of it):
Step 1: L-Glutamyl-tRNA(Glu) => (S)-4-Amino-5-oxopentanoate. Reaction R04109. No gene is listed for this step.
Step 2: (S)-4-Amino-5-oxopentanoate => 5-Aminolevulinate. Reaction R02272 (APUU_20168A), as in step 3 of reaction sequence 10.
Step 3: 5-Aminolevulinate => Porphobilinogen. Reaction R00036 (HEM2), as in step 4 of reaction sequence 10.
Step 4: Porphobilinogen => Hydroxymethylbilane. Reaction R00084 (HEM3_1, HEM3_2), as in step 5 of reaction sequence 10.
Step 5: Hydroxymethylbilane => Uroporphyrinogen III. Reaction R03165. No gene is listed for this step.
Step 6: Uroporphyrinogen III => Coproporphyrinogen III. Reaction R03197 (HEM12), as in step 7 of reaction sequence 10.
Step 7: Coproporphyrinogen III => Coproporphyrin III. Coproporphyrinogen III + 3 Oxygen <=> Coproporphyrin III + 3 Hydrogen peroxide (R04178, EC 1.3.3.15). Catalysed by protoporphyrinogen/coproporphyrinogen III oxidase: HEM14.
Step 8: Coproporphyrin III => Fe-coproporphyrin III. Fe-coproporphyrin III + 2 H+ <=> Coproporphyrin III + Fe2+ (R11329, EC 4.99.1.9). Catalysed by protoporphyrin/coproporphyrin ferrochelatase: HEM15.
Step 9: Fe-coproporphyrin III => Heme. Reaction R11522. No gene is listed for this step.

Reaction sequence 15 (genes listed for only part of it):
Step 1: D-Glucose 1-phosphate => UDP-glucose. UTP + D-Glucose 1-phosphate <=> Diphosphate + UDP-glucose (R00289, EC 2.7.7.9). Catalysed by UTP--glucose-1-phosphate uridylyltransferase: UGP1 (APUU_31616A).
Step 2: UDP-glucose => UDP-glucuronate. UDP-glucose + H2O + 2 NAD+ <=> UDP-glucuronate + 2 NADH + 2 H+ (R00286, EC 1.1.1.22). Catalysed by UDPglucose 6-dehydrogenase: APUU_31664A.
Step 3: UDP-glucuronate => beta-D-Glucuronoside. Reaction R01383. No gene is listed for this step.
Step 4: beta-D-Glucuronoside => D-Glucuronate. H2O + beta-D-Glucuronoside <=> D-Glucuronate + Alcohol (R01478, EC 3.2.1.31). Catalysed by beta-glucuronidase: APUU_10176S, APUU_40829A.
Step 5: D-Glucuronate => L-Gulonate. L-Gulonate + NADP+ <=> D-Glucuronate + NADPH + H+ (R01481, EC 1.1.1.2). Catalysed by alcohol dehydrogenase (NADP+): APUU_21185A, APUU_30497A, APUU_30709A, APUU_51535A, APUU_60130A, APUU_60797A.
Step 6: L-Gulonate => L-Gulono-1,4-lactone. L-Gulono-1,4-lactone + H2O <=> L-Gulonate (R02933, EC 3.1.1.17). Catalysed by gluconolactonase: APUU_20389A, APUU_22064S, APUU_61095S.
Step 7: L-Gulono-1,4-lactone => Ascorbate. Reaction R03184 then R00647 or R10053. No gene is listed for this step.

Reaction sequence 16 (genes listed for only part of it):
Step 1: L-Valine <=> 3-Methyl-2-oxobutanoic acid. L-Valine + 2-Oxoglutarate <=> 3-Methyl-2-oxobutanoic acid + L-Glutamate (R01214, EC 2.6.1.42). Catalysed by branched-chain amino acid aminotransferase: APUU_10995S, APUU_11709S, APUU_20320S, BAT1 (APUU_70491S).
Step 2: 3-Methyl-2-oxobutanoic acid => 2-Dehydropantoate. 5,10-Methylenetetrahydrofolate + 3-Methyl-2-oxobutanoic acid + H2O <=> Tetrahydrofolate + 2-Dehydropantoate (R01226, EC 2.1.2.11). Catalysed by 3-methyl-2-oxobutanoate hydroxymethyltransferase: APUU_21331S.
Step 3: 2-Dehydropantoate => (R)-Pantoate. (R)-Pantoate + NADP+ <=> 2-Dehydropantoate + NADPH + H+ (R02472, EC 1.1.1.169). Catalysed by 2-dehydropantoate 2-reductase: APUU_31142A, APUU_41405A, APUU_50938S, APUU_51477S, APUU_80518S.
Step 4: New starting compound: L-Aspartate => beta-Alanine. Reaction R00489. No gene is listed for this step.
Step 5: (R)-Pantoate + beta-Alanine => Pantothenate. ATP + (R)-Pantoate + beta-Alanine <=> AMP + Diphosphate + Pantothenate (R02473, EC 6.3.2.1). Catalysed by pantoate--beta-alanine ligase: PAN6 (APUU_11939S).

Reaction sequence 17 (genes listed for only part of it):
Step 1: Pantothenate => D-4'-Phosphopantothenate. ATP + Pantothenate <=> ADP + D-4'-Phosphopantothenate (R03018, EC 2.7.1.33). Catalysed by type II pantothenate kinase: APUU_31059S.
Step 2: D-4'-Phosphopantothenate => (R)-4'-Phosphopantothenoyl-L-cysteine. ATP + D-4'-Phosphopantothenate + L-Cysteine <=> AMP + Diphosphate + (R)-4'-Phosphopantothenoyl-L-cysteine (R04230, EC 6.3.2.51). Catalysed by phosphopantothenate---cysteine ligase (ATP): APUU_31049S.
Step 3: (R)-4'-Phosphopantothenoyl-L-cysteine => Pantetheine 4'-phosphate. (R)-4'-Phosphopantothenoyl-L-cysteine <=> Pantetheine 4'-phosphate + CO2 (R03269, EC 4.1.1.36). Catalysed by phosphopantothenoylcysteine decarboxylase: APUU_70471S.
Step 4: Pantetheine 4'-phosphate => Dephospho-CoA. Reaction R03035. No gene is listed for this step.
Step 5: Dephospho-CoA => CoA. ATP + Dephospho-CoA <=> ADP + CoA (R00130, EC 2.7.1.24). Catalysed by dephospho-CoA kinase: APUU_41513S.

Reaction sequence 18 (genes listed for only part of it):
Step 1: GTP => (8S)-3',8-Cyclo-7,8-dihydroguanosine 5'-triphosphate. GTP + S-Adenosyl-L-methionine + Reduced acceptor <=> (8S)-3',8-Cyclo-7,8-dihydroguanosine 5'-triphosphate + 5'-Deoxyadenosine + L-Methionine + Acceptor (R09394, EC 4.1.99.22). Catalysed by GTP 3',8-cyclase: APUU_50845S.
Step 2: (8S)-3',8-Cyclo-7,8-dihydroguanosine 5'-triphosphate => Precursor Z. Reaction R11372. No gene is listed for this step.
Step 3: Precursor Z => Molybdopterin. Precursor Z + 2 Thiocarboxy-[sulfur-carrier protein] <=> Molybdopterin + 2 Sulfur-carrier protein (R09395, EC 2.8.1.12). Catalysed by molybdopterin synthase catalytic subunit: MOCS2 (APUU_31038S).
Step 4: Molybdopterin => Adenylated molybdopterin. ATP + Molybdopterin <=> Diphosphate + Adenylated molybdopterin (R09726, EC 2.7.7.75). Catalysed by gephyrin: APUU_40636A.
Step 5: Adenylated molybdopterin => Molybdoenzyme molybdenum cofactor. Adenylated molybdopterin + Molybdate <=> Molybdoenzyme molybdenum cofactor + AMP + H2O (R09735, EC 2.10.1.1). Catalysed by molybdopterin molybdotransferase: APUU_22119S; gephyrin: APUU_40636A.

Further reactions:
* Malonyl-[acp] methyl ester => 3-Ketoglutaryl-[acp] methyl ester. Malonyl-[acp] methyl ester + Malonyl-[acyl-carrier protein] <=> 3-Ketoglutaryl-[acp] methyl ester + CO2 + Acyl-carrier protein (R10115, EC 2.3.1.179). Catalysed by 3-oxoacyl-[acyl-carrier-protein] synthase II: CEM1 (APUU_80556A).
* 3-Ketoglutaryl-[acp] methyl ester => 3-Hydroxyglutaryl-[acp] methyl ester. 3-Ketoglutaryl-[acp] methyl ester + NADPH + H+ <=> 3-Hydroxyglutaryl-[acp] methyl ester + NADP+ (R10116, EC 1.1.1.100). Catalysed by 3-oxoacyl-[acyl-carrier protein] reductase: APUU_11225A, APUU_30066A, APUU_30925A, APUU_40901A, ARP2_2 (APUU_51444S), APUU_51601A.
* Glutaryl-[acp] methyl ester => 3-Ketopimeloyl-[acp] methyl ester. Glutaryl-[acp] methyl ester + Malonyl-[acyl-carrier protein] <=> 3-Ketopimeloyl-[acp] methyl ester + CO2 + Acyl-carrier protein (R10119, EC 2.3.1.179). Catalysed by 3-oxoacyl-[acyl-carrier-protein] synthase II: CEM1.
* 3-Ketopimeloyl-[acp] methyl ester => 3-Hydroxypimeloyl-[acp] methyl ester. 3-Ketopimeloyl-[acp] methyl ester + NADPH + H+ <=> 3-Hydroxypimeloyl-[acp] methyl ester + NADP+ (R10120, EC 1.1.1.100). Catalysed by 3-oxoacyl-[acyl-carrier protein] reductase: APUU_11225A, APUU_30066A, APUU_30925A, APUU_40901A, ARP2_2, APUU_51601A.
* 4-Hydroxy-3-polyprenylbenzoate => 2-Polyprenylphenol. 2-Polyprenylphenol + CO2 <=> 4-Hydroxy-3-polyprenylbenzoate (R04985, EC 4.1.1.98). Catalysed by flavin prenyltransferase: PAD1 (APUU_80778A).
* D-Fructose 6-phosphate => D-Mannose 6-phosphate. D-Mannose 6-phosphate <=> D-Fructose 6-phosphate (R00772, EC 5.3.1.8). Catalysed by mannose-6-phosphate isomerase: PMI1 (APUU_11359S).
* D-Mannose 6-phosphate <=> D-Mannose 1-phosphate (R01818, EC 5.4.2.8). Catalysed by phosphomannomutase: SEC53 (APUU_41156S).
* D-Mannose 1-phosphate => GDP-mannose. GTP + D-Mannose 1-phosphate <=> Diphosphate + GDP-mannose (R00885, EC 2.7.7.13). Catalysed by mannose-1-phosphate guanylyltransferase: PSA2 (APUU_21155S), MPG1 (APUU_40945A).
* Glycine => 5-Aminolevulinate. Succinyl-CoA + Glycine <=> 5-Aminolevulinate + CoA + CO2 (R00830, EC 2.3.1.37). Catalysed by 5-aminolevulinate synthase: HEM1 (APUU_20614A).
* 6-(Hydroxymethyl)-7,8-dihydropterin => Dihydropteroate. 6-(Hydroxymethyl)-7,8-dihydropterin + 4-Aminobenzoate <=> Dihydropteroate + H2O (R03066, EC 2.5.1.15). Catalysed by 2-amino-4-hydroxy-6-hydroxymethyldihydropteridine diphosphokinase / dihydropteroate synthase: FOL1 (APUU_11121S).
* 6-Hydroxymethyl-7,8-dihydropterin diphosphate => Dihydropteroate. 6-Hydroxymethyl-7,8-dihydropterin diphosphate + 4-Aminobenzoate <=> Diphosphate + Dihydropteroate (R03067, EC 2.5.1.15). Catalysed by 2-amino-4-hydroxy-6-hydroxymethyldihydropteridine diphosphokinase / dihydropteroate synthase: FOL1.
* Dihydropteroate => Dihydrofolate. ATP + Dihydropteroate + L-Glutamate <=> ADP + Orthophosphate + Dihydrofolate (R02237, EC 6.3.2.12, 6.3.2.17). Catalysed by folylpolyglutamate synthase: MET7 (APUU_40553S), APUU_61234S; dihydrofolate synthase: FOL3 (APUU_70570S).
* Dihydrofolate <=> Tetrahydrofolate. Tetrahydrofolate + NAD+ <=> Dihydrofolate + NADH + H+ (R00936, EC 1.5.1.3). Catalysed by dihydrofolate reductase: DFR1 (APUU_51034A).
* Dihydrofolate <=> Tetrahydrofolate. Tetrahydrofolate + NADP+ <=> Dihydrofolate + NADPH + H+ (R00939, EC 1.5.1.3). Catalysed by dihydrofolate reductase: DFR1.
* 2-Oxo-3-hydroxy-4-phosphobutanoate <=> O-Phospho-4-hydroxy-L-threonine. O-Phospho-4-hydroxy-L-threonine + 2-Oxoglutarate <=> 2-Oxo-3-hydroxy-4-phosphobutanoate + L-Glutamate (R05085, EC 2.6.1.52). Catalysed by phosphoserine aminotransferase: SER1 (APUU_20803S).
* 3-Aminopropanal => beta-Alanine. 3-Aminopropanal + NAD+ + H2O <=> beta-Alanine + NADH + H+ (R00904, EC 1.2.1.3). Catalysed by aldehyde dehydrogenase (NAD+): APUU_10019S, APUU_10053A, APUU_10092A, ALD5_1 (APUU_11535S), ALD5_2 (APUU_11858S), APUU_20357S, ALD2 (APUU_21430S), APUU_22065A, APUU_22106S, APUU_40070S, APUU_40293A, APUU_40778A, APUU_51560A, ALD5_3 (APUU_51616A), APUU_60752S, APUU_60809S, APUU_70151S, APUU_71229A, APUU_80261S, APUU_80449A, APUU_80490S, APUU_81066S.
* 8-Amino-7-(carboxyamino)nonanoate => Dethiobiotin. 8-Amino-7-(carboxyamino)nonanoate + ATP <=> Dethiobiotin + ADP + Orthophosphate (R12934, EC 6.3.3.3). Catalysed by bifunctional dethiobiotin synthetase / spermidine---8-amino-7-oxononanoate transaminase: APUU_10607S.
* [Lipoyl-carrier protein E2]-N6-octanoyl-L-lysine => Enzyme N6-(dihydrolipoyl)lysine. [Lipoyl-carrier protein E2]-N6-octanoyl-L-lysine + [Fe-S] cluster scaffold protein carrying a [4Fe-4S]2+ cluster + 2 S-Adenosyl-L-methionine + 2 Reduced [2Fe-2S] ferredoxin + 8 H+ <=> Enzyme N6-(dihydrolipoyl)lysine + [Fe-S] cluster scaffold protein + 2 Hydrogen sulfide + 4 Fe2+ + 2 L-Methionine + 2 5'-Deoxyadenosine + 2 Oxidized [2Fe-2S] ferredoxin (R12423, EC 2.8.1.8). Catalysed by lipoyl synthase: APUU_31124S.
* D-Ribose 5-phosphate + D-Glyceraldehyde 3-phosphate + L-Glutamine => Pyridoxal phosphate. D-Ribose 5-phosphate + D-Glyceraldehyde 3-phosphate + L-Glutamine <=> Pyridoxal phosphate + L-Glutamate + 3 H2O + Orthophosphate (R10089, EC 4.3.3.6). Catalysed by pyridoxal 5'-phosphate synthase pdxS subunit: SNZ1 (APUU_80152A); pyridoxal 5'-phosphate synthase pdxT subunit: APUU_51072S.
* 7,8-Dihydroneopterin 3'-triphosphate => 7,8-Dihydroneopterin. 7,8-Dihydroneopterin 3'-triphosphate + 3 H2O <=> 7,8-Dihydroneopterin + 3 Orthophosphate (R04620, EC 3.1.3.1). Catalysed by alkaline phosphatase: APUU_70716A; alkaline phosphatase D: APUU_10335A, APUU_60603A.
* Chorismate => 4-Amino-4-deoxychorismate. Chorismate + L-Glutamine <=> 4-Amino-4-deoxychorismate + L-Glutamate (R01716, EC 2.6.1.85). Catalysed by para-aminobenzoate synthetase: APUU_10749A.
* 4-Amino-4-deoxychorismate => 4-Aminobenzoate. 4-Amino-4-deoxychorismate <=> 4-Aminobenzoate + Pyruvate (R05553, EC 4.1.3.38). Catalysed by 4-amino-4-deoxychorismate lyase: APUU_80202A, APUU_80204A.
* Phylloquinone => Phylloquinol. Phylloquinone + NADH + H+ <=> Phylloquinol + NAD+ (R03816, EC 1.6.5.2). Catalysed by NAD(P)H dehydrogenase (quinone): ALTA7 (APUU_11818S).
* Heme => Heme O. Heme + H2O + trans,trans-Farnesyl diphosphate <=> Heme O + Diphosphate (R07411, EC 2.5.1.141). Catalysed by heme o synthase: COX10 (APUU_21392A).
* Heme O => Heme A. Heme O + H2O + 2 Acceptor <=> Heme A + 2 Reduced acceptor (R07412, EC 1.17.99.9). Catalysed by heme a synthase: COX15_1 (APUU_21152S).
* GTP => 7,8-Dihydroneopterin 3'-triphosphate. GTP + H2O <=> 7,8-Dihydroneopterin 3'-triphosphate + Formate (R00424, EC 3.5.4.16). Catalysed by GTP cyclohydrolase IA: GCH1 (APUU_60683A).
* 4-Methyl-5-(2-phosphooxyethyl)thiazole + 4-Amino-5-hydroxymethyl-2-methylpyrimidine diphosphate => Thiamin monophosphate. 4-Amino-5-hydroxymethyl-2-methylpyrimidine diphosphate + 4-Methyl-5-(2-phosphooxyethyl)thiazole <=> Diphosphate + Thiamin monophosphate (R03223, EC 2.5.1.3). Catalysed by thiamine-phosphate diphosphorylase / hydroxyethylthiazole kinase: APUU_40500S.
* Menaquinone => Menaquinol. Menaquinone + H+ + NADH <=> Menaquinol + NAD+ (R02964, EC 1.6.5.2). Catalysed by NAD(P)H dehydrogenase (quinone): ALTA7.
* NAD+ => NADP+. ATP + NAD+ <=> ADP + NADP+ (R00104, EC 2.7.1.23). Catalysed by NAD+ kinase: APUU_12145S, UTR1 (APUU_80230A).
* 6-Hydroxymethyl-7,8-dihydropterin diphosphate => N-[(7,8-Dihydropterin-6-yl)methyl]-4-(beta-D-ribofuranosyl)aniline 5'-phosphate. 6-Hydroxymethyl-7,8-dihydropterin diphosphate + 4-(beta-D-Ribofuranosyl)aniline 5'-phosphate <=> N-[(7,8-Dihydropterin-6-yl)methyl]-4-(beta-D-ribofuranosyl)aniline 5'-phosphate + Diphosphate (R10339, EC 2.5.1.105). Catalysed by 7,8-dihydropterin-6-yl-methyl-4-(beta-D-ribofuranosyl)aminobenzene 5'-phosphate synthase: APUU_10317S.
* Dihydrofolate <=> Folate. Dihydrofolate + NAD+ <=> Folate + NADH + H+ (R02235, EC 1.5.1.3). Catalysed by dihydrofolate reductase: DFR1.
* Folate => Tetrahydrofolate. Tetrahydrofolate + 2 NAD+ <=> Folate + 2 NADH + 2 H+ (R00937, EC 1.5.1.3). Catalysed by dihydrofolate reductase: DFR1.
* Tetrahydrofolate <=> THF-L-glutamate. ATP + Tetrahydrofolate + L-Glutamate <=> ADP + Orthophosphate + THF-L-glutamate (R00942, EC 6.3.2.17). Catalysed by folylpolyglutamate synthase: MET7, APUU_61234S.
* Folate => Tetrahydrofolate. Tetrahydrofolate + 2 NADP+ <=> Folate + 2 NADPH + 2 H+ (R00940, EC 1.5.1.3). Catalysed by dihydrofolate reductase: DFR1.
* Dihydrofolate <=> Folate. Dihydrofolate + NADP+ <=> Folate + NADPH + H+ (R02236, EC 1.5.1.3). Catalysed by dihydrofolate reductase: DFR1.
* Thiamine => 5-(2-Hydroxyethyl)-4-methylthiazole + 4-Amino-5-hydroxymethyl-2-methylpyrimidine. Thiamine + H2O <=> 4-Amino-5-hydroxymethyl-2-methylpyrimidine + 5-(2-Hydroxyethyl)-4-methylthiazole + H+ (R02133, EC 3.5.99.2). Catalysed by hydroxymethylpyrimidine/phosphomethylpyrimidine kinase / thiaminase: APUU_10953A.
* 4-Amino-5-hydroxymethyl-2-methylpyrimidine => 4-Amino-2-methyl-5-(phosphooxymethyl)pyrimidine. ATP + 4-Amino-5-hydroxymethyl-2-methylpyrimidine <=> ADP + 4-Amino-2-methyl-5-(phosphooxymethyl)pyrimidine (R03471, EC 2.7.1.49). Catalysed by hydroxymethylpyrimidine/phosphomethylpyrimidine kinase / thiaminase: APUU_10953A.
* 5-(2-Hydroxyethyl)-4-methylthiazole => 4-Methyl-5-(2-phosphooxyethyl)thiazole. ATP + 5-(2-Hydroxyethyl)-4-methylthiazole <=> ADP + 4-Methyl-5-(2-phosphooxyethyl)thiazole (R04448, EC 2.7.1.50). Catalysed by thiamine-phosphate diphosphorylase / hydroxyethylthiazole kinase: APUU_40500S.
* Enzyme N6-(dihydrolipoyl)lysine <=> Enzyme N6-(lipoyl)lysine. Enzyme N6-(dihydrolipoyl)lysine + NAD+ <=> Enzyme N6-(lipoyl)lysine + NADH + H+ (R07618, EC 1.8.1.4). Catalysed by dihydrolipoyl dehydrogenase: LPD1 (APUU_70794S).
* Pyridoxal <=> Pyridoxal phosphate. ATP + Pyridoxal <=> ADP + Pyridoxal phosphate (R00174, EC 2.7.1.35). Catalysed by pyridoxine kinase: BUD16 (APUU_11844S).
* L-Methionine => S-Adenosyl-L-methionine. Orthophosphate + Diphosphate + S-Adenosyl-L-methionine <=> ATP + L-Methionine + H2O (R00177, EC 2.5.1.6). Catalysed by S-adenosylmethionine synthetase: SAM2 (APUU_50521A).
* Nicotinate => Nicotinate D-ribonucleotide. Nicotinate D-ribonucleotide + Diphosphate + ADP + Orthophosphate <=> Nicotinate + 5-Phospho-alpha-D-ribose 1-diphosphate + ATP + H2O + H+ (R01724, EC 6.3.4.21). Catalysed by nicotinate phosphoribosyltransferase: NPT1 (APUU_31590A).
* Pyridoxine <=> Pyridoxine phosphate. ATP + Pyridoxine <=> ADP + Pyridoxine phosphate (R01909, EC 2.7.1.35). Catalysed by pyridoxine kinase: BUD16.
* 3-(4-Hydroxyphenyl)pyruvate => Homogentisate. 3-(4-Hydroxyphenyl)pyruvate + Oxygen <=> Homogentisate + CO2 (R02521, EC 1.13.11.27). Catalysed by 4-hydroxyphenylpyruvate dioxygenase: APUU_21175A, APUU_30022A, APUU_30051A.
* L-Cysteine => [Enzyme]-S-sulfanylcysteine. [Enzyme]-cysteine + L-Cysteine <=> [Enzyme]-S-sulfanylcysteine + L-Alanine (R07460, EC 2.8.1.7). Catalysed by cysteine desulfurase: NFS1 (APUU_30230S).
* Octanoic acid => [Lipoyl-carrier protein E2]-N6-octanoyl-L-lysine. ATP + Octanoic acid + Lipoyl-carrier protein E2 <=> [Lipoyl-carrier protein E2]-N6-octanoyl-L-lysine + AMP + Diphosphate (R12429, EC 6.3.1.20). Catalysed by lipoate---protein ligase: AIM22 (APUU_41113S).
* 7,8-Dihydrobiopterin => Tetrahydrobiopterin. Tetrahydrobiopterin + NADP+ <=> 7,8-Dihydrobiopterin + NADPH + H+ (R11765, EC 1.5.1.3). Catalysed by dihydrofolate reductase: DFR1.
* THF-polyglutamate <=> THF-polyglutamate. ATP + THF-polyglutamate(n) + L-Glutamate <=> ADP + Orthophosphate + THF-polyglutamate(n+1) (R04241, EC 6.3.2.17). Catalysed by folylpolyglutamate synthase: MET7, APUU_61234S.

Name of this pathway: Biosynthesis of cofactors - Aspergillus puulaauensis
KEGG pathway apuu01240

Modules complete in this genome:
* Ubiquinone biosynthesis, eukaryotes, 4-hydroxybenzoate + polyprenyl-PP => ubiquinone (M00128)
* Adenine ribonucleotide biosynthesis, IMP => ADP,ATP (M00049)
* De novo pyrimidine biosynthesis, glutamine (+ PRPP) => UMP (M00051)
* Pyrimidine ribonucleotide biosynthesis, UMP => UDP/UTP,CDP/CTP (M00052)
* C1-unit interconversion, eukaryotes (M00141)
* Glutathione biosynthesis, glutamate => glutathione (M00118)
* Biotin biosynthesis, pimeloyl-ACP/CoA => biotin (M00123)
* Lipoic acid biosynthesis, eukaryotes, octanoyl-ACP => dihydrolipoyl-H (M00882)
* Pyridoxal phosphate biosynthesis, R5P + glyceraldehyde-3P + glutamine => pyridoxal-P (M00916)
* Thiamine biosynthesis, pyridoxal-5P => TMP/thiamine/TPP (M00898)
